One subsystem of lane122s000521_bin.1.s (franciscozorrilla/soil_auxo), a genome-scale metabolic model of an organism or community that the file does not name: 17 reactions and 16 genes.
The model file names no subsystems; reactions are grouped by the subsystem or pathway that their identifiers have in BiGG, VMH, KEGG or MetaCyc, so a group may be only a fragment of its pathway.

1. Aldehyde dehydrogenase  propanal  NAD
   H2O + NAD+ + Propanal => 2 H+ + NADH + Propionate (n-C3:0)  (cytosol)
   Genes: NODE_19_length_92594_cov_102_813926_1

2. Aldehyde dehydrogenase  aminoacetaldehyde  NAD
   Aminoacetaldehyde C2H5NO + H2O + NAD+ => Glycine + 2 H+ + NADH  (cytosol)
   Genes: NODE_19_length_92594_cov_102_813926_1

3. Aldehyde dehydrogenase  methylmalonate semialdehyde  NAD
   H2O + S Methylmalonate semialdehyde + NAD+ => 2 H+ + Methylmalonate + NADH  (cytosol)
   Genes: NODE_19_length_92594_cov_102_813926_1

4. Aldehyde dehydrogenase  hexanal  NAD, EC 1.2.1.3, 1.2.1.36, 1.2.1.48, 1.2.1.5
   H2O + Hexanal + NAD+ => 2 H+ + Hexanoate (n-C6:0) + NADH  (cytosol)
   Genes: NODE_19_length_92594_cov_102_813926_1

5. Arabinose reductase, EC 1.1.1.2, 1.1.1.21
   L-Arabinose + H+ + NADPH <=> L Arabinitol + NADP+  (cytosol)
   Genes: NODE_11_length_181166_cov_115_831978_52 or NODE_23_length_67629_cov_117_802123_31

6. Beta glucosidase  cellobiose, EC 3.2.1.21, 3.2.1.74
   Cellobiose + H2O => 2 D-Glucose  (extracellular space)
   Genes: NODE_1_length_1184269_cov_106_342662_93

7. Beta glucosidase  methyl alpha D glucoside, EC 3.2.1.21
   H2O + Alpha Methyl D glucoside => D-Glucose + Methanol  (extracellular space)
   Genes: NODE_1_length_1184269_cov_106_342662_93

8. Beta glucosidase, EC 3.2.1.21
   H2O + Beta Methylglucoside => D-Glucose + Methanol  (extracellular space)
   Genes: NODE_1_length_1184269_cov_106_342662_93

9. FORAMD, EC 3.5.1.49
   Formamide + H2O => Formate + Ammonium  (cytosol)

10. Glyoxalate carboligase, EC 4.1.1.47
   2 Glyoxylate + H+ => 2 Hydroxy 3 oxopropanoate + CO2  (cytosol)

11. 2 hydroxy 3 oxopropionate reductase  NAD, EC 1.1.1.60
   (R)-Glycerate + NAD+ <=> 2 Hydroxy 3 oxopropanoate + H+ + NADH  (cytosol)
   Genes: NODE_4_length_366559_cov_109_456336_30

12. Gluconokinase, EC 2.7.1.12
   ATP + D Gluconate <=> 6-Phospho-D-gluconate + ADP + H+  (cytosol)
   Genes: NODE_6_length_283927_cov_100_178531_65

13. Inositol catabolic reactions  lumped
   2-Inosose + ATP => ADP + Dihydroxyacetone phosphate + 2 H+ + Malonate semialdehyde  (cytosol)
   Genes: NODE_5_length_284502_cov_90_613058_104 and NODE_5_length_284502_cov_90_613058_106 and NODE_5_length_284502_cov_90_613058_108 and NODE_5_length_284502_cov_90_613058_109

14. Methyl cis aconitase
   2-Methylcitrate <=> Methylisocitrate  (cytosol)
   Genes: NODE_10_length_204915_cov_98_942559_123

15. Maltodextrin glucosidase  dextrin
   Dextrin + 2 H2O => 2 D-Glucose  (cytosol)
   Genes: NODE_4_length_366559_cov_109_456336_1

16. Salicin 6 phosphate glucohydrolase, EC 3.2.1.86
   H2O + Salicin 6-phosphate => 2 Hydroxymethyl phenol + D-Glucose 6-phosphate  (cytosol)
   Genes: NODE_11_length_181166_cov_115_831978_167

17. Succinate dehydrogenase
   FADH2 [cytosol] + 2 H+ [extracellular space] + Menaquinone 7 [cytosol] => FAD [cytosol] + 2 H+ [cytosol] + Menaquinol 7 [cytosol]
   Genes: NODE_3_length_441770_cov_111_483598_88 and NODE_3_length_441770_cov_111_483598_89 and NODE_3_length_441770_cov_111_483598_90

Subsystem: Carbohydrates and related molecules